One subsystem of Aliivibrio_sp_A26_bc70_testmultiplegenomes (TheMEMOLab/SalmonMicrobialGenomeAtlas_SMGA), a genome-scale metabolic model of an organism or community that the file does not name: 17 reactions and 24 genes.
The model file names no subsystems; reactions are grouped by the subsystem or pathway that their identifiers have in BiGG, VMH, KEGG or MetaCyc, so a group may be only a fragment of its pathway.

- H2O + N,N'-diacetylchitobiose -> 2 N-Acetyl-D-glucosamine in the cytosol. chitobiose N acetylglucosaminohydrolase (EC 3.2.1.52), encoded by Aliivibrio_sp._A26_bc70__testmultiplegenomes.RAST.CDS.3729 or Aliivibrio_sp._A26_bc70__testmultiplegenomes.RAST.CDS.2445 or Aliivibrio_sp._A26_bc70__testmultiplegenomes.RAST.CDS.2967 or Aliivibrio_sp._A26_bc70__testmultiplegenomes.RAST.CDS.3563 or Aliivibrio_sp._A26_bc70__testmultiplegenomes.RAST.CDS.3564.
- ATP + N-Acetyl-D-glucosamine -> H+ + ADP + N-Acetyl-D-glucosamine 6-phosphate in the cytosol. ATP N acetyl D glucosamine 6 phosphotransferase (EC 2.7.1.59), encoded by Aliivibrio_sp._A26_bc70__testmultiplegenomes.RAST.CDS.1383.
- H2O + N-Acetyl-D-glucosamine 6-phosphate <-> Acetate + D-Glucosamine 6-phosphate in the cytosol. N Acetyl D glucosamine 6 phosphate amidohydrolase (EC 3.5.1.25), encoded by Aliivibrio_sp._A26_bc70__testmultiplegenomes.RAST.CDS.2216 or Aliivibrio_sp._A26_bc70__testmultiplegenomes.RAST.CDS.2057.
- H2O + D-Glucosamine 6-phosphate -> Ammonium + D-Fructose 6-phosphate in the cytosol. D glucosamine 6 phosphate aminohydrolase ketol isomerizing (EC 3.5.99.6), encoded by Aliivibrio_sp._A26_bc70__testmultiplegenomes.RAST.CDS.328.
- D-Glucosamine 1-phosphate <-> D-Glucosamine 6-phosphate in the cytosol. D Glucosamine 1 phosphate 1 6 phosphomutase (EC 5.4.2.10), encoded by Aliivibrio_sp._A26_bc70__testmultiplegenomes.RAST.CDS.2404 or Aliivibrio_sp._A26_bc70__testmultiplegenomes.RAST.CDS.2405.
- N-Acetyl-D-glucosamine 6-phosphate <-> N-Acetyl-D-mannosamine 6-phosphate in the cytosol. N Acetyl D glucosamine 6 phosphate 2 epimerase (EC 5.1.3.9), encoded by Aliivibrio_sp._A26_bc70__testmultiplegenomes.RAST.CDS.2215.
- H2O + N-acetylmuramate 6-phosphate <-> H+ + D-Lactate + N-Acetyl-D-glucosamine 6-phosphate in the cytosol. N acetylmuramate 6 phosphate hydro lyase N acetyl D glucosamine 6 phosphate forming (EC 4.2.1.126), encoded by Aliivibrio_sp._A26_bc70__testmultiplegenomes.RAST.CDS.1731.
- NADP+ + UDP-N-acetylmuramate <-> H+ + NADPH + UDP-N-acetyl-3-O-(1-carboxyvinyl)-D-glucosamine in the cytosol. UDP N acetylmuramate NADP plus oxidoreductase (EC 1.1.1.158, 1.3.1.98), encoded by Aliivibrio_sp._A26_bc70__testmultiplegenomes.RAST.CDS.255.
- Acetyl-CoA + D-Glucosamine 1-phosphate -> H+ + CoA + N-Acetyl-D-glucosamine 1-phosphate in the cytosol. Acetyl CoA D glucosamine 1 phosphate N acetyltransferase (EC 2.3.1.157), encoded by Aliivibrio_sp._A26_bc70__testmultiplegenomes.RAST.CDS.123 and Aliivibrio_sp._A26_bc70__testmultiplegenomes.RAST.CDS.123.
- UTP + N-Acetyl-D-glucosamine 1-phosphate -> Diphosphate + UDP-N-acetyl-D-glucosamine in the cytosol. UTP N acetyl alpha D glucosamine 1 phosphate uridylyltransferase (EC 2.7.7.23), encoded by Aliivibrio_sp._A26_bc70__testmultiplegenomes.RAST.CDS.123 and Aliivibrio_sp._A26_bc70__testmultiplegenomes.RAST.CDS.123.
- H2O + UDP-N-acetyl-D-glucosamine -> UDP + N-Acetyl-D-mannosamine in the cytosol. UDP N acetyl D glucosamine 2 epimerase (EC 3.2.1.183, 5.1.3.14), encoded by Aliivibrio_sp._A26_bc70__testmultiplegenomes.RAST.CDS.2736 or Aliivibrio_sp._A26_bc70__testmultiplegenomes.RAST.CDS.2714.
- H2O + Phosphoenolpyruvate + N-Acetyl-D-mannosamine -> Phosphate + N-Acetylneuraminate in the cytosol. phosphoenolpyruvate N acetyl D mannosamine C 1 carboxyvinyltransferase phosphate hydrolysing 2 carboxy 2 oxoethyl forming (EC 2.5.1.56, 4.1.3.19), encoded by Aliivibrio_sp._A26_bc70__testmultiplegenomes.RAST.CDS.2730 or Aliivibrio_sp._A26_bc70__testmultiplegenomes.RAST.CDS.2731.
- N-Acetylneuraminate <-> Pyruvate + N-Acetyl-D-mannosamine in the cytosol. N Acetylneuraminate pyruvate lyase N acetyl D mannosamine forming (EC 2.7.1.59, 4.1.3.3, 4.2.1.66), encoded by Aliivibrio_sp._A26_bc70__testmultiplegenomes.RAST.CDS.2218.
- ATP + N-Acetyl-D-mannosamine -> H+ + ADP + N-Acetyl-D-mannosamine 6-phosphate in the cytosol. ATP N acyl D mannosamine 6 phosphotransferase (EC 2.7.1.60), encoded by Aliivibrio_sp._A26_bc70__testmultiplegenomes.RAST.CDS.2214.
- UDP-N-acetyl-D-glucosamine <-> UDP-N-acetyl-D-mannosamine in the cytosol. UDP N acetyl D glucosamine 2 epimerase (EC 5.1.3.14), encoded by Aliivibrio_sp._A26_bc70__testmultiplegenomes.RAST.CDS.2714 or Aliivibrio_sp._A26_bc70__testmultiplegenomes.RAST.CDS.2736.
- H2O + 2 NAD+ + UDP-N-acetyl-D-mannosamine <-> 3 H+ + 2 NADH + UDP-N-acetyl-D-mannosaminouronate in the cytosol. UDP N acetyl D mannosamine NAD plus 1 oxidoreductase (EC 1.1.1.-, 1.1.1.336), encoded by Aliivibrio_sp._A26_bc70__testmultiplegenomes.RAST.CDS.2713 or Aliivibrio_sp._A26_bc70__testmultiplegenomes.RAST.CDS.2735.
- Phosphoenolpyruvate + UDP-N-acetyl-D-glucosamine -> Phosphate + UDP-N-acetyl-3-O-(1-carboxyvinyl)-D-glucosamine in the cytosol. Phosphoenolpyruvate UDP N acetyl D glucosamine 1 carboxyvinyl transferase (EC 2.5.1.7), encoded by Aliivibrio_sp._A26_bc70__testmultiplegenomes.RAST.CDS.526.

Subsystem: Amino sugar and nucleotide sugar metabolism